Glycolysis / Gluconeogenesis in Pseudomonas fluorescens (strain SBW25)
Subsystem of Path2Models BMID000000140434, a genome-scale metabolic model of Pseudomonas fluorescens (strain SBW25). It holds 42 reactions and 74 genes.
The model assigns no subsystems; reactions are grouped by the KEGG pathway of their KEGG reaction, so a group may be only a fragment of its pathway. Arrows are two-way because the pipeline did not curate directions.

1. D-fructose-1,6-bisphosphate D-glyceraldehyde-3-phosphate-lyase (glycerone-phosphate-forming), EC 4.1.2.13
   D-fructofuranose 1,6-bisphosphate(4-) ⇌ D-glyceraldehyde 3-phosphate + glycerone phosphate  (intracellular)
   Genes: PFLU5701 or MetaCyc_GBYM_2002_MONOMER or MetaCyc_GBYM_3880_MONOMER or MetaCyc_GBYM_5618_MONOMER

2. D-glyceraldehyde-3-phosphate:NAD+ oxidoreductase (phosphorylating), EC 1.2.1.12, 1.2.1.13, 1.2.1.59
   H(+) + NADH(2-) + 3-phosphonato-D-glyceroyl phosphate(4-) ⇌ D-glyceraldehyde 3-phosphate + NAD(+) + phosphate  (intracellular)
   Genes: PFLU1566 or PFLU4965 or MetaCyc_GBYM_4516_MONOMER or MetaCyc_GBYM_5661_MONOMER

3. D-glyceraldehyde-3-phosphate aldose-ketose-isomerase, EC 5.3.1.1
   glycerone phosphate ⇌ D-glyceraldehyde 3-phosphate  (intracellular)
   Genes: PFLU5257 or MetaCyc_GBYM_4803_MONOMER

4. D-glyceraldehyde 3-phosphate:NADP+ oxidoreductase, EC 1.2.1.9
   H2O + NADP(+) + D-glyceraldehyde 3-phosphate ⇌ 2 H(+) + 3-phospho-D-glycerate + NADPH  (intracellular)
   Genes: PFLU3844

5. 2-Phospho-D-glycerate 2,3-phosphomutase, EC 5.4.2.1, 5.4.2.4
   3-phospho-D-glycerate ⇌ 2-phospho-D-glycerate  (intracellular)
   Genes: PFLU0337 or MetaCyc_GBYM_5707_MONOMER

6. 2-phospho-D-glycerate hydro-lyase (phosphoenolpyruvate-forming), EC 4.2.1.11
   H2O + phosphoenolpyruvate ⇌ 2-phospho-D-glycerate  (intracellular)
   Genes: PFLU1291 or PFLU1903 or MetaCyc_GBYM_5600_MONOMER or MetaCyc_GBYM_5601_MONOMER

7. ATP:3-phospho-D-glycerate 1-phosphotransferase, EC 2.7.2.3
   3-phosphonato-D-glyceroyl phosphate(4-) + ADP ⇌ 3-phospho-D-glycerate + ATP  (intracellular)
   Genes: PFLU5705 or MetaCyc_GBYM_5921_MONOMER

8. D-glyceraldehyde-3-phosphate:ferredoxin oxidoreductase, EC 1.2.7.5, 1.2.7.6
   2 H(+) + 3-phospho-D-glycerate + 2 reduced ferredoxin ⇌ 2 oxidized ferredoxin + H2O + D-glyceraldehyde 3-phosphate  (intracellular)
   Genes: PFLU3844

9. D-glyceraldehyde-3-phosphate:NADP+ oxidoreductase (phosphorylating), EC 1.2.1.13, 1.2.1.59
   H(+) + 3-phosphonato-D-glyceroyl phosphate(4-) + NADPH ⇌ NADP(+) + D-glyceraldehyde 3-phosphate + phosphate  (intracellular)
   Genes: PFLU1566 or PFLU4965

10. Acetaldehyde:NADP+ oxidoreductase, EC 1.2.1.3, 1.2.1.4, 1.2.1.5
   H2O + NADP(+) + acetaldehyde ⇌ 2 H(+) + acetate + NADPH  (intracellular)
   Genes: PFLU0549 or PFLU0850 or PFLU4056 or PFLU4112 or PFLU5441

11. Acetaldehyde:NAD+ oxidoreductase, EC 1.17.1.4, 1.2.1.18, 1.2.1.19, 1.2.1.21, 1.2.1.22, 1.2.1.24, 1.2.1.28, 1.2.1.3, 1.2.1.31, 1.2.1.32, 1.2.1.36, 1.2.1.39, 1.2.1.41, 1.2.1.46, 1.2.1.47, 1.2.1.48, 1.2.1.5, 1.2.1.69, 1.2.1.8, 1.5.1.12
   H2O + acetaldehyde + NAD(+) ⇌ 2 H(+) + NADH(2-) + acetate  (intracellular)
   Genes: PFLU0549 or PFLU0850 or PFLU4056 or PFLU4112 or PFLU5441 or MetaCyc_GBYM_5424_MONOMER

12. Acetate:CoA ligase (AMP-forming), EC 6.2.1.1
   diphosphate(3-) + AMP + acetyl-CoA(4-) ⇌ CoA + acetate + ATP  (intracellular)
   Genes: PFLU2290 or PFLU3213 or PFLU4766 or PFLU5244 or MetaCyc_GBYM_4327_MONOMER or MetaCyc_GBYM_4790_MONOMER

13. Acetate:CoA ligase (ADP-forming), EC 6.2.1.13
   CoA + acetate + ATP ⇌ acetyl-CoA(4-) + ADP + phosphate  (intracellular)
   Genes: PFLU2290 or PFLU3213 or PFLU4766 or PFLU5244

14. acetyl-CoA:enzyme N6-(dihydrolipoyl)lysine S-acetyltransferase, EC 2.3.1.12
   dihydrolipoylprotein + acetyl-CoA(4-) ⇌ CoA + [Dihydrolipoyllysine-residue acetyltransferase] S-acetyldihydrolipoyllysine  (intracellular)
   Genes: PFLU0459 or PFLU0460 or PFLU1822 or PFLU3193 or PFLU3918 or PFLU3920 or PFLU3967

15. R03270, EC 1.2.4.1
   H(+) + [Dihydrolipoyllysine-residue acetyltransferase] S-acetyldihydrolipoyllysine + Thiamine diphosphate ⇌ 2-Hydroxyethyl-ThPP + Enzyme N6-(lipoyl)lysine  (intracellular)
   Genes: PFLU0460 or PFLU3193 or PFLU3918 or PFLU3920 or PFLU0459 or PFLU1822 or PFLU3967

16. pyruvate:thiamin diphosphate acetaldehydetransferase (decarboxylating), EC 1.2.4.1, 2.2.1.6, 4.1.1.1
   H(+) + H(+) + pyruvate + Thiamine diphosphate ⇌ CO(2) + 2-Hydroxyethyl-ThPP  (intracellular)
   Genes: PFLU0460 or PFLU3193 or PFLU3918 or PFLU3920 or PFLU1503 or PFLU3087 or PFLU5219 or PFLU5220 or PFLU0459 or PFLU1822 or PFLU3967

17. ATP:oxaloacetate carboxy-lyase (transphosphorylating;phosphoenolpyruvate-forming), EC 4.1.1.49
   CO(2) + ADP + phosphoenolpyruvate ⇌ ATP + oxaloacetate  (intracellular)
   Genes: PFLU0267 or PFLU1239 or MetaCyc_GBYM_5906_MONOMER

18. GTP:oxaloacetate carboxy-lyase (adding GTP;phosphoenolpyruvate-forming), EC 4.1.1.32
   H(+) + oxaloacetate + GTP ⇌ CO(2) + GDP(2-) + phosphoenolpyruvate  (intracellular)
   Genes: PFLU0267 or PFLU1239

19. pyruvate:ferredoxin 2-oxidoreductase (CoA-acetylating), EC 1.2.7.-, 1.2.7.1
   H(+) + CO(2) + reduced ferredoxin + acetyl-CoA(4-) ⇌ CoA + oxidized ferredoxin + pyruvate  (intracellular)
   Genes: PFLU0459 or PFLU0460 or PFLU1822 or PFLU3193 or PFLU3918 or PFLU3920 or PFLU3967

20. ATP:pyruvate 2-O-phosphotransferase, EC 2.7.1.40
   pyruvate + ATP ⇌ H(+) + ADP + phosphoenolpyruvate  (intracellular)
   Genes: PFLU1799 or PFLU4949 or PFLU5061 or PFLU4620 or MetaCyc_GBYM_4500_MONOMER or MetaCyc_GBYM_6010_MONOMER

21. ITP:oxaloacetate carboxy-lyase (adding ITP; phosphoenolpyruvate-forming), EC 4.1.1.32, 4.1.1.49
   H(+) + CO(2) + phosphoenolpyruvate + IDP ⇌ ITP(3-) + oxaloacetate  (intracellular)
   Genes: PFLU0267 or PFLU1239

22. (S)-Lactate:NAD+ oxidoreductase, EC 1.1.1.27
   H(+) + NADH(2-) + pyruvate ⇌ (S)-lactate + NAD(+)  (intracellular)
   Genes: PFLU3611 or PFLU4305

23. ethanol:NAD+ oxidoreductase, EC 1.1.1.1, 1.1.1.6, 1.1.1.71, 1.1.1.78
   H(+) + NADH(2-) + acetaldehyde ⇌ ethanol + NAD(+)  (intracellular)
   Genes: PFLU1295 or PFLU1412 or PFLU4115 or MetaCyc_GBYM_1228_MONOMER or MetaCyc_GBYM_3706_MONOMER

24. Ethanol:NADP+ oxidoreductase, EC 1.1.1.1, 1.1.1.184, 1.1.1.191, 1.1.1.2, 1.1.1.21, 1.1.1.215, 1.1.1.263, 1.1.1.265, 1.1.1.283, 1.1.1.71, 1.1.1.72, 1.1.1.79, 1.1.1.91
   H(+) + NADPH + acetaldehyde ⇌ ethanol + NADP(+)  (intracellular)
   Genes: PFLU1295 or PFLU1412 or PFLU4115

25. ethanol:cytochrome c oxidoreductase, EC 1.1.2.8
   2 H(+) + 2 ferrocytochrome c + acetaldehyde ⇌ 2 ferricytochrome c + ethanol  (intracellular)
   Genes: PFLU1295 or PFLU1412 or PFLU4115

26. ethanol:cytochrome c oxidoreductase, EC 1.1.2.7
   2 H(+) + 2 a reduced cytochrome cL + acetaldehyde ⇌ ethanol + 2 Cytochrome cL  (intracellular)
   Genes: PFLU1295 or PFLU1412 or PFLU4115

27. enzyme N6-(dihydrolipoyl)lysine:NAD+ oxidoreductase, EC 1.8.1.4
   H(+) + NADH(2-) + Enzyme N6-(lipoyl)lysine ⇌ dihydrolipoylprotein + NAD(+)  (intracellular)
   Genes: PFLU1822 or PFLU3967 or PFLU1820 or PFLU1821 or PFLU3964 or PFLU3965 or PFLU3966 or PFLU0459 or PFLU0460 or PFLU3193 or PFLU3918 or PFLU3920

28. D-Fructose-1,6-bisphosphate 1-phosphohydrolase, EC 3.1.3.11
   H2O + D-fructofuranose 1,6-bisphosphate(4-) ⇌ beta-D-fructofuranose 6-phosphate(2-) + phosphate  (intracellular)
   Genes: PFLU0355 or MetaCyc_GBYM_5619_MONOMER

29. alpha-D-Glucose 6-phosphate ketol-isomerase, EC 5.3.1.9
   beta-D-fructofuranose 6-phosphate(2-) ⇌ alpha-D-glucose 6-phosphate(2-)  (intracellular)
   Genes: PFLU5243 or MetaCyc_GBYM_4789_MONOMER

30. alpha-D-Glucose 1-phosphate 1,6-phosphomutase, EC 5.4.2.10, 5.4.2.2, 5.4.2.5, 5.4.2.6, 5.4.2.8
   alpha-D-glucose 6-phosphate(2-) ⇌ alpha-D-glucose 1-phosphate(2-)  (intracellular)
   Genes: PFLU3157 or PFLU5986 or MetaCyc_GBYM_2768_MONOMER

31. alpha-D-Glucose 6-phosphate ketol-isomerase, EC 5.1.3.15, 5.3.1.9
   alpha-D-glucose 6-phosphate(2-) ⇌ beta-D-glucose 6-phosphate(2-)  (intracellular)
   Genes: PFLU5243 or PFLU6051

32. D-glucose-6-phosphate aldose-ketose-isomerase, EC 5.3.1.9
   beta-D-fructofuranose 6-phosphate(2-) ⇌ beta-D-glucose 6-phosphate(2-)  (intracellular)
   Genes: PFLU5243 or MetaCyc_GBYM_4789_MONOMER

33. ATP:beta-D-glucose 6-phosphotransferase, EC 2.7.1.1, 2.7.1.2
   H(+) + beta-D-glucose 6-phosphate(2-) + ADP ⇌ beta-D-glucose + ATP  (intracellular)
   Genes: PFLU4963 or MetaCyc_GBYM_4514_MONOMER

34. D-glucose 1-epimerase, EC 5.1.3.3
   beta-D-glucose ⇌ alpha-D-glucose  (intracellular)
   Genes: PFLU2375

35. ATP:alpha-D-glucose 6-phosphotransferase, EC 2.7.1.1, 2.7.1.2
   H(+) + alpha-D-glucose 6-phosphate(2-) + ADP ⇌ ATP + alpha-D-glucose  (intracellular)
   Genes: PFLU4963

36. alpha-D-Glucose 6-phosphate phosphohydrolase, EC 3.1.3.9
   H2O + alpha-D-glucose 6-phosphate(2-) ⇌ phosphate + alpha-D-glucose  (intracellular)
   Genes: PFLU4963

37. Polyphosphate:D-glucose 6-phosphotransferase, EC 2.7.1.63
   an oligophosphate + alpha-D-glucose ⇌ an oligophosphate + alpha-D-glucose 6-phosphate(2-)  (intracellular)
   Genes: PFLU4963

38. Polyphosphate:D-glucose 6-phosphotransferase, EC 2.7.1.63
   beta-D-glucose + an oligophosphate ⇌ an oligophosphate + beta-D-glucose 6-phosphate(2-)  (intracellular)
   Genes: PFLU4963

39. ADP:D-glucose 6-phosphotransferase, EC 2.7.1.147
   H(+) + AMP + beta-D-glucose 6-phosphate(2-) ⇌ beta-D-glucose + ADP  (intracellular)
   Genes: PFLU4963

40. ADP:D-glucose 6-phosphotransferase, EC 2.7.1.147
   H(+) + AMP + alpha-D-glucose 6-phosphate(2-) ⇌ ADP + alpha-D-glucose  (intracellular)
   Genes: PFLU4963

41. ATP:D-fructose-6-phosphate 1-phosphotransferase, EC 2.7.1.11
   H(+) + D-fructofuranose 1,6-bisphosphate(4-) + ADP ⇌ ATP + beta-D-fructofuranose 6-phosphate(2-)  (intracellular)
   Genes: PFLU0355

42. ADP:D-fructose-6-phosphate 1-phosphotransferase, EC 2.7.1.146
   H(+) + AMP + D-fructofuranose 1,6-bisphosphate(4-) ⇌ ADP + beta-D-fructofuranose 6-phosphate(2-)  (intracellular)
   Genes: PFLU0355

Genes: PFLU5701, MetaCyc_GBYM_2002_MONOMER, MetaCyc_GBYM_3880_MONOMER, MetaCyc_GBYM_5618_MONOMER, PFLU0549, PFLU0850, PFLU4056, PFLU4112, PFLU5441, MetaCyc_GBYM_5424_MONOMER, PFLU1295, PFLU1412, PFLU4115, MetaCyc_GBYM_1228_MONOMER, MetaCyc_GBYM_3706_MONOMER, PFLU0460, PFLU3193, PFLU3918, PFLU3920, PFLU1503, PFLU3087, PFLU5219, PFLU5220, PFLU0459, PFLU1822, PFLU3967, PFLU1799, PFLU4949, PFLU5061, PFLU4620, MetaCyc_GBYM_4500_MONOMER, MetaCyc_GBYM_6010_MONOMER, PFLU1291, PFLU1903, MetaCyc_GBYM_5600_MONOMER, MetaCyc_GBYM_5601_MONOMER, PFLU0337, MetaCyc_GBYM_5707_MONOMER, PFLU1566, PFLU4965, MetaCyc_GBYM_4516_MONOMER, MetaCyc_GBYM_5661_MONOMER, PFLU5257, MetaCyc_GBYM_4803_MONOMER, PFLU0355, MetaCyc_GBYM_5619_MONOMER, PFLU5243, MetaCyc_GBYM_4789_MONOMER, PFLU3157, PFLU5986, MetaCyc_GBYM_2768_MONOMER, PFLU4963, MetaCyc_GBYM_4514_MONOMER, PFLU6051, PFLU2375, PFLU1820, PFLU1821, PFLU3964, PFLU3965, PFLU3966, PFLU5705, MetaCyc_GBYM_5921_MONOMER, PFLU0267, PFLU1239, MetaCyc_GBYM_5906_MONOMER, PFLU3844, PFLU2290, PFLU3213, PFLU4766, PFLU5244, MetaCyc_GBYM_4327_MONOMER, MetaCyc_GBYM_4790_MONOMER, PFLU3611, PFLU4305